Glycerophospholipid metabolism - Streptococcus suis JS14 (serotype 14)
KEGG pathway sui00564
Organism: Streptococcus suis JS14 (serotype 14) (Prokaryotes > Bacteria > Bacilli > Streptococcus)
The steps and any description are KEGG's general ones. This genome's genes are matched to them by orthology.
Class: Metabolism > Lipid metabolism

Reactions:
* Phosphatidate => CDP-diacylglycerol. CTP + Phosphatidate <=> Diphosphate + CDP-diacylglycerol (R01799, EC 2.7.7.41). Catalysed by phosphatidate cytidylyltransferase: SSUJS14_1921.
* 1,2-Diacyl-sn-glycerol => Phosphatidate. ATP + 1,2-Diacyl-sn-glycerol <=> ADP + Phosphatidate (R02240, EC 2.7.1.107). Catalysed by diacylglycerol kinase (ATP): SSUJS14_1148.
* sn-Glycero-3-phosphocholine => sn-Glycerol 3-phosphate + Choline. sn-Glycero-3-phosphocholine + H2O <=> Choline + sn-Glycerol 3-phosphate (R01030, EC 3.1.4.46). Catalysed by glycerophosphoryl diester phosphodiesterase: SSUJS14_0188.
* sn-Glycerol 3-phosphate <=> Glycerone phosphate. sn-Glycerol 3-phosphate + NAD+ <=> Glycerone phosphate + NADH + H+ (R00842, EC 1.1.1.94). Catalysed by glycerol-3-phosphate dehydrogenase (NAD(P)+): gpsA (SSUJS14_1997).
* 1-Acyl-sn-glycerol 3-phosphate => Phosphatidate. Phosphatidate + CoA <=> 1-Acyl-sn-glycerol 3-phosphate + Acyl-CoA (R02241, EC 2.3.1.51). Catalysed by 1-acyl-sn-glycerol-3-phosphate acyltransferase: SSUJS14_0742.
* sn-Glycerol 3-phosphate <=> Glycerone phosphate. sn-Glycerol 3-phosphate + NADP+ <=> Glycerone phosphate + NADPH + H+ (R00844, EC 1.1.1.94). Catalysed by glycerol-3-phosphate dehydrogenase (NAD(P)+): gpsA.
* sn-Glycerol 3-phosphate <=> Glycerone phosphate. sn-Glycerol 3-phosphate + Oxygen <=> Glycerone phosphate + Hydrogen peroxide (R00846, EC 1.1.3.21). Catalysed by alpha-glycerophosphate oxidase: SSUJS14_0811.
* sn-Glycerol 3-phosphate => 1-Acyl-sn-glycerol 3-phosphate. Acyl phosphate + sn-Glycerol 3-phosphate <=> 1-Acyl-sn-glycerol 3-phosphate + Orthophosphate (R12241, EC 2.3.1.275). Catalysed by acyl phosphate:glycerol-3-phosphate acyltransferase: SSUJS14_0846.
* sn-Glycero-3-phosphoethanolamine => Ethanolamine + sn-Glycerol 3-phosphate. sn-Glycero-3-phosphoethanolamine + H2O <=> Ethanolamine + sn-Glycerol 3-phosphate (R01470, EC 3.1.4.46). Catalysed by glycerophosphoryl diester phosphodiesterase: SSUJS14_0188.
* CDP-diacylglycerol => Phosphatidylglycerophosphate. CDP-diacylglycerol + sn-Glycerol 3-phosphate <=> CMP + Phosphatidylglycerophosphate (R01801, EC 2.7.8.5). Catalysed by CDP-diacylglycerol---glycerol-3-phosphate 3-phosphatidyltransferase: SSUJS14_2122.
* Phosphatidylglycerophosphate => Phosphatidylglycerol. Phosphatidylglycerophosphate + H2O <=> Phosphatidylglycerol + Orthophosphate (R02029, EC 3.1.3.27). Catalysed by phosphatidylglycerophosphatase: SSUJS14_0344.
* Phosphatidylglycerol => Cardiolipin. 2 Phosphatidylglycerol <=> Cardiolipin + Glycerol (R07390, EC 2.7.8.-). Catalysed by cardiolipin synthase A/B: SSUJS14_1273.

Compounds on the reference map, across all species:
Acyl-CoA; L-Serine; Acetaldehyde; sn-Glycerol 3-phosphate; Glycerone phosphate; Choline; Phosphatidylcholine; Ethanolamine; CDP-diacylglycerol; CDP-choline; Phosphatidylglycerol; Ethanolamine phosphate; Phosphatidylethanolamine; Phosphatidate; CDP-glycerol; CDP-ethanolamine; Choline phosphate; sn-Glycerol 1-phosphate; 1,2-Diacyl-sn-glycerol; sn-Glycero-3-phosphocholine; 1-Acyl-sn-glycerol 3-phosphate; 1-Phosphatidyl-D-myo-inositol; N-Methylethanolamine phosphate; sn-Glycero-3-phosphoethanolamine; Phosphatidyl-N-methylethanolamine; Acetylcholine; Phosphatidylserine; Acylglycerone phosphate; 1-Acylglycerophosphoinositol; L-Serine-phosphoethanolamine; Phosphatidylglycerophosphate; 2-Acyl-sn-glycerol 3-phosphate; 1-Acyl-sn-glycero-3-phosphocholine; 2-Acyl-sn-glycero-3-phosphocholine; Phosphatidyl-N-dimethylethanolamine; 1-Acyl-sn-glycero-3-phosphoethanolamine; 3-(O-Geranylgeranyl)-sn-glycerol 1-phosphate; 2,3-Bis-(O-geranylgeranyl)-sn-glycerol 1-phosphate; 2-Acyl-sn-glycero-3-phosphoethanolamine; 2-Acyl-sn-glycero-3-phosphoserine; Aminoacyl-phosphatidylglycerol; Cardiolipin; Triethanolamine; Diethanolamine; Phosphodimethylethanolamine; CDP-2,3-bis-(O-geranylgeranyl)-sn-glycerol; 1-Acyl-sn-glycero-3-phosphoserine; 1-Acyl-sn-glycero-3-phosphoglycerol; Monolysocardiolipin; Diacylglycerylhomoserine; Diacylglyceryl-N,N,N-trimethylhomoserine; 2,3-Bis-(O-geranylgeranyl)-sn-glycero-1-phospho-L-serine; 2,3-Bis-(O-phytanyl)-sn-glycerol 1-phosphate; Heptaprenylglyceryl phosphate; Heptaprenylglycerol; Diacetylheptaprenylglycerol

Related pathways:
* Glycolysis / Gluconeogenesis; Glycine, serine and threonine metabolism; Glycerolipid metabolism; Inositol phosphate metabolism; Pyruvate metabolism
